One subsystem of Path2Models BMID000000140463, a genome-scale metabolic model of Ralstonia metallidurans (strain CH34 / ATCC 43123 / DSM 2839): 7 reactions and 4 genes.
The model assigns no subsystems; reactions are grouped by the KEGG pathway of their KEGG reaction, so a group may be only a fragment of its pathway. Arrows are two-way because the pipeline did not curate directions.

reaction | equation | compartment | EC | gene rule | PMID
Donor:hydrogen-peroxide oxidoreductase | 4-hydroxycinnamyl alcohol ⇌ p-hydroxyphenyl lignin | intracellular | 1.11.1.21, 1.11.1.7 | Rmet_5371 | -
Donor:hydrogen-peroxide oxidoreductase | coniferol ⇌ guaiacyl lignin | intracellular | 1.11.1.21, 1.11.1.7 | Rmet_5371 | -
Donor:hydrogen-peroxide oxidoreductase | sinapyl alcohol ⇌ syringal lignin | intracellular | 1.11.1.21, 1.11.1.7 | Rmet_5371 | -
beta-D-Glucosyl-2-coumarinate glucohydrolase | H2O + cis-beta-D-glucosyl-2-hydroxycinnamate ⇌ cis-2-coumarate + D-glucopyranose | intracellular | 3.2.1.21 | Rmet_3995 | -
R04999 | H2O + coumarin ⇌ H(+) + cis-2-coumarate | intracellular | - | - | -
Coniferyl aldehyde:NADP oxidoreductase | H2O + NADP(+) + coniferyl aldehyde ⇌ 2 H(+) + ferulate + NADPH | intracellular | 1.2.1.68 | MetaCyc_GJ5G_5917_MONOMER | -
Ferulate:CoA ligase (AMP-forming) | diphosphate(3-) + AMP + feruloyl-CoA ⇌ CoA + ATP + ferulate | intracellular | 6.2.1.12, 6.2.1.34 | MetaCyc_GJ5G_5511_MONOMER | -

Genes: Rmet_5371, Rmet_3995, MetaCyc_GJ5G_5917_MONOMER, MetaCyc_GJ5G_5511_MONOMER

Subsystem: Phenylpropanoid biosynthesis